Drug metabolism in Enterococcus faecium E1634
Subsystem of AGORA2 Enterococcus faecium E1634, a genome-scale metabolic model of Enterococcus faecium E1634, version 2.01. It holds 4 reactions and 3 genes.

1. Chloramphenicol Microbiota nitroreduction
   Chloramphenicol + H+ + NADPH <=> H2O + NADP+ + Nitrosochloramphenicol  (cytosol)
   Genes: 1138910.3.1339.peg or 1138910.3.1340.peg

2. Clonazepam Microbiota nitroreduction
   Clonazepam + 3 H+ + 3 NADPH <=> 7-Aminoclonazepam + 2 H2O + 3 NADP+  (cytosol)
   Genes: 1138910.3.1339.peg or 1138910.3.1340.peg

3. Cytidine Deaminase (Gemcitabine)
   Gemcitabine + H2O + H+ => 2,2-Difluorodeoxyuridine + Ammonium  (cytosol)
   Genes: 1138910.3.1204.peg

4. Nitrazepam Microbiota nitroreduction
   3 H+ + 3 NADPH + Nitrazepam, Benzalin, Neozepam <=> 7-Amino Nitrozepam + 2 H2O + 3 NADP+  (cytosol)
   Genes: 1138910.3.1339.peg or 1138910.3.1340.peg